Path2Models BMID000000141348: Propanoate metabolism
Organism: Stenotrophomonas maltophilia (strain K279a)
22 reactions and 26 genes.
The model assigns no subsystems; reactions are grouped by the KEGG pathway of their KEGG reaction, so a group may be only a fragment of its pathway. Arrows are two-way because the pipeline did not curate directions.

1. Acetyl-CoA:acetyl-CoA C-acetyltransferase (MNXR341_i), EC 2.3.1.16, 2.3.1.9
   CoA + acetoacetyl-CoA(4-) <=> 2 acetyl-CoA(4-)  (intracellular)
   Genes: Smlt0164 or Smlt3525
   KEGG R00238

2. 3-Oxopropanoate:NAD+ oxidoreductase (decarboxylating, CoA-acetylating) (MNXR3607_i), EC 1.2.1.-, 1.2.1.18, 1.2.1.27
   CoA + 3-oxopropanoate + NAD(+) <=> NADH(2-) + CO(2) + acetyl-CoA(4-)  (intracellular)
   Genes: Smlt0264 or MetaCyc_GJE8_249_MONOMER
   KEGG R00705

3. 3-Oxopropanoate:NADP+ oxidoreductase (decarboxylating, CoA-acetylating) (MNXR5704_i), EC 1.2.1.-, 1.2.1.18
   CO(2) + acetyl-CoA(4-) + NADPH <=> CoA + 3-oxopropanoate + NADP(+)  (intracellular)
   Genes: Smlt0264
   KEGG R00706

4. L-Alanine:3-oxopropanoate aminotransferase (MNXR738_i), EC 2.6.1.18
   3-oxopropanoate + L-alanine zwitterion <=> beta-alanine zwitterion + pyruvate  (intracellular)
   Genes: Smlt1570 or MetaCyc_GJE8_1526_MONOMER
   KEGG R00907

5. beta-alanine:2-oxoglutarate aminotransferase (MNXR32735_i), EC 2.6.1.19, 2.6.1.55
   3-oxopropanoate + L-glutamate <=> beta-alanine zwitterion + 2-oxoglutarate  (intracellular)
   Genes: Smlt1570
   KEGG R00908

6. (2S,3R)-3-hydroxybutane-1,2,3-tricarboxylate pyruvate-lyase (succinate-forming) (MNXR3442_i), EC 4.1.3.30
   pyruvate + succinate(2-) <=> (2S,3R)-3-hydroxybutane-1,2,3-tricarboxylate  (intracellular)
   Genes: Smlt3610 or MetaCyc_GJE8_3492_MONOMER
   KEGG R00409

7. (2S,3R)-3-Hydroxybutane-1,2,3-tricarboxylate hydro-lyase (MNXR3548_i), EC 4.2.1.99
   (2S,3R)-3-hydroxybutane-1,2,3-tricarboxylate <=> (Z)-but-2-ene-1,2,3-tricarboxylate + H2O  (intracellular)
   Genes: Smlt2245
   KEGG R04425

8. 2-Hydroxybutane-1,2,3-tricarboxylate hydro-lyase (MNXR3440_i), EC 4.2.1.79
   (2R,3S)-2-methylcitrate <=> (Z)-but-2-ene-1,2,3-tricarboxylate + H2O  (intracellular)
   Genes: Smlt3604
   KEGG R04424

9. 3-oxopropanoate:NADP+ oxidoreductase (CoA-malonylating) (MNXR8994_i), EC 1.2.1.-, 1.2.1.18, 1.2.1.75
   H(+) + malonyl-CoA(5-) + NADPH <=> CoA + 3-oxopropanoate + NADP(+)  (intracellular)
   Genes: Smlt0264
   KEGG R00740

10. 3-hydroxypropanoate:NAD+ oxidoreductase (MNXR161_i), EC 1.1.1.59
   H(+) + NADH(2-) + 3-oxopropanoate <=> NAD(+) + 3-hydroxypropanoate  (intracellular)
   Genes: MetaCyc_GJE8_2175_MONOMER
   KEGG R01608

11. R03158 (MNXR160_i), EC 3.1.2.4
   H(+) + CoA + 3-hydroxypropanoate <=> 3-hydroxypropanoyl-CoA(4-) + H2O  (intracellular)
   KEGG R03158

12. 3-Hydroxypropionyl-CoA hydro-lyase (MNXR4458_i), EC 4.2.1.116, 4.2.1.17
   H2O + acryloyl-CoA(4-) <=> 3-hydroxypropanoyl-CoA(4-)  (intracellular)
   Genes: Smlt3556 or MetaCyc_GJE8_1514_MONOMER
   KEGG R03045

13. (S)-Methylmalonate semialdehyde:NAD+ oxidoreductase (CoA-propanoylating) (MNXR3609_i), EC 1.2.1.27
   CoA + NAD(+) + (S)-methylmalonate semialdehyde <=> NADH(2-) + CO(2) + propionyl-CoA(4-)  (intracellular)
   Genes: Smlt0264
   KEGG R00935

14. 3-Oxopropanoate:NAD+ oxidoreductase (decarboxylating, CoA-acetylating) (MNXR15324_i), EC 1.2.1.18
   H(+) + NADH(2-) + (R)-methylmalonyl-CoA(5-) <=> CoA + NAD(+) + (S)-methylmalonate semialdehyde  (intracellular)
   Genes: Smlt0264
   KEGG R03381

15. Propane-1,3-diol:NAD+ 1-oxidoreductase (MNXR15038_i), EC 1.1.1.1, 1.1.1.202
   H(+) + NADH(2-) + propanal <=> propan-1-ol + NAD(+)  (intracellular)
   Genes: MetaCyc_GJE8_1713_MONOMER or MetaCyc_GJE8_2929_MONOMER or MetaCyc_GJE8_3846_MONOMER
   KEGG R02377

16. Propionyladenylate:CoA propionyltransferase (MNXR5630_i), EC 6.2.1.1, 6.2.1.17
   H(+) + AMP + propionyl-CoA(4-) <=> CoA + propanoyl-AMP(1-)  (intracellular)
   Genes: Smlt0947 or Smlt4623
   KEGG R00926

17. ATP:propanoate adenylyltransferase (MNXR5887_i), EC 2.8.3.1, 6.2.1.1, 6.2.1.17
   H(+) + ATP + propionate <=> diphosphate(3-) + propanoyl-AMP(1-)  (intracellular)
   Genes: Smlt0947 or Smlt4623
   KEGG R01354

18. propanoyl-CoA:oxaloacetate C-propanoyltransferase (thioester-hydrolysing, 1-carboxyethyl-forming) (MNXR3444_i), EC 2.3.3.5, 4.1.3.31
   H2O + oxaloacetate + propionyl-CoA(4-) <=> H(+) + (2R,3S)-2-methylcitrate + CoA  (intracellular)
   Genes: Smlt3609
   KEGG R00931

19. Acetyl-CoA:carbon-dioxide ligase (ADP-forming) (MNXR358_i), EC 6.4.1.2
   H(+) + malonyl-CoA(5-) + ADP + phosphate <=> acetyl-CoA(4-) + ATP + bicarbonate  (intracellular)
   Genes: Smlt1490 or Smlt3415 or Smlt4240 or Smlt4241
   KEGG R00742

20. glycerone-phosphate phosphate-lyase (methylglyoxal-forming) (MNXR3520_i), EC 4.2.3.3
   methylglyoxal + phosphate <=> glycerone phosphate  (intracellular)
   Genes: MetaCyc_GJE8_97_MONOMER
   KEGG R01016

21. Succinate:CoA ligase (ADP-forming) (MNXR4958_i), EC 6.2.1.4, 6.2.1.5
   ADP + phosphate + succinyl-CoA(5-) <=> CoA + succinate(2-) + ATP  (intracellular)
   Genes: Smlt3752 or Smlt3753
   KEGG R00405

22. Succinate:CoA ligase (GDP-forming) (MNXR55927_i), EC 6.2.1.4
   H(+) + CoA + succinate(2-) + GTP <=> GDP(2-) + phosphate + succinyl-CoA(5-)  (intracellular)
   Genes: Smlt3752 or Smlt3753
   KEGG R00432